Arginine and proline metabolism in Parabacteroides distasonis ATCC 8503
Subsystem of EMBL GEMs Parabacteroides distasonis ATCC 8503, a genome-scale metabolic model of Parabacteroides distasonis ATCC 8503. It holds 27 reactions and 17 genes.
The model file names no subsystems; reactions are grouped by the subsystem or pathway that their identifiers have in BiGG, VMH, KEGG or MetaCyc, so a group may be only a fragment of its pathway.

reaction | equation | compartment | EC | gene rule | PMID
ACODA: Acetylornithine deacetylase | N2-Acetyl-L-ornithine + H2O → Acetate + Ornithine | cytosol | 3.5.1.16 | WP_011967144.1 | -
OCBT: Ornithine carbamoyltransferase | Carbamoyl phosphate + Ornithine ⇌ L-Citrulline + H+ + Phosphate | cytosol | 2.1.3.3 | WP_011966794.1 | -
ARGSS: Argininosuccinate synthase | L-Aspartate + ATP + L-Citrulline → AMP + N(omega)-(L-Arginino)succinate + H+ + Diphosphate | cytosol | 6.3.4.5 | WP_005855223.1 | -
ARGSL: Argininosuccinate lyase | N(omega)-(L-Arginino)succinate ⇌ L-Arginine + Fumarate | cytosol | 4.3.2.1 | WP_012056135.1 | -
ARGDC: Arginine decarboxylase | L-Arginine + H+ → Agmatine + CO2 | cytosol | 4.1.1.19 | - | -
AGMT: Agmatinase | Agmatine + H2O → Putrescine + Urea | cytosol | 3.5.3.11 | WP_011966584.1 | -
ORNCD: Ornithine cyclodeaminase | Ornithine → Ammonium + L-Proline | cytosol | 4.3.1.12 | WP_008771831.1 | -
ORNTA: Ornithine transaminase | 2-Oxoglutarate + Ornithine → L-Glutamate + L-Glutamate 5-semialdehyde | cytosol | 2.6.1.13 | WP_011965878.1 | -
G5SADs: L-glutamate 5-semialdehyde dehydratase (spontaneous) | L-Glutamate 5-semialdehyde → 1-Pyrroline-5-carboxylate + H+ + H2O | cytosol | - | none (spontaneous) | -
P5CD: 1-pyrroline-5-carboxylate dehydrogenase | 1-Pyrroline-5-carboxylate + 2 H2O + NAD+ → L-Glutamate + H+ + NADH | cytosol | 1.5.1.12 | WP_005854238.1 | -
ACGS: N-acetylglutamate synthase | Acetyl-CoA + L-Glutamate → N-Acetyl-L-glutamate + CoA + H+ | cytosol | 2.3.1.1 | - | -
ACGK: Acetylglutamate kinase | N-Acetyl-L-glutamate + ATP → N-Acetyl-L-glutamyl 5-phosphate + ADP | cytosol | 2.7.2.8 | WP_005855613.1 | -
AGPR: N-acetyl-g-glutamyl-phosphate reductase | N-Acetyl-L-glutamate 5-semialdehyde + NADP+ + Phosphate ⇌ N-Acetyl-L-glutamyl 5-phosphate + H+ + NADPH | cytosol | 1.2.1.38 | WP_009276801.1 | -
ACOTA: Acetylornithine transaminase | N2-Acetyl-L-ornithine + 2-Oxoglutarate ⇌ N-Acetyl-L-glutamate 5-semialdehyde + L-Glutamate | cytosol | 2.6.1.11 | WP_011965878.1 | -
NACODA: N-acetylornithine deacetylase | N-Acetyl-L-glutamate 5-semialdehyde + H2O → Acetate + L-Glutamate 5-semialdehyde | cytosol | - | WP_011967144.1 | -
GLU5K: Glutamate 5-kinase | ATP + L-Glutamate → ADP + L-Glutamate 5-phosphate | cytosol | 2.7.2.11 | WP_005854230.1 | -
G5SD: Glutamate-5-semialdehyde dehydrogenase | L-Glutamate 5-phosphate + H+ + NADPH → L-Glutamate 5-semialdehyde + NADP+ + Phosphate | cytosol | 1.2.1.41 | WP_011966792.1 | -
G5SD2: Glutamate 5 semialdehyde dehydrogenase | L-Glutamate 5-phosphate + H+ + NADH → L-Glutamate 5-semialdehyde + NAD+ + Phosphate | cytosol | 1.2.1.41 | WP_011966792.1 | -
P5CR: Pyrroline-5-carboxylate reductase | 1-Pyrroline-5-carboxylate + 2 H+ + NADPH → NADP+ + L-Proline | cytosol | 1.5.1.2 | WP_005854240.1 | -
P5CRx: Pyrroline-5-carboxylate reductase(nadh) | 1-Pyrroline-5-carboxylate + 2 H+ + NADH → NAD+ + L-Proline | cytosol | 1.5.99.8 | WP_005854240.1 | -
AMPTASEPG: Aminopeptidase (pro-gly) | H2O + L-Prolinylglycine → Glycine + L-Proline | cytosol | - | FQN59_RS05520 [WP_011966905_1] | -
CBPS: Carbamoyl-phosphate synthase (glutamine-hydrolysing) | 2 ATP + L-Glutamine + H2O + Bicarbonate → 2 ADP + Carbamoyl phosphate + L-Glutamate + 2 H+ + Phosphate | cytosol | 6.3.5.5 | carB [WP_005857859_1] or (carB [WP_005857859_1] and WP_011966077.1) | -
MTRK: 5-methylthioribose kinase | 5-Methylthio-D-ribose + ATP → ADP + H+ + 5-Methylthio-5-deoxy-D-ribose 1-phosphate | cytosol | 2.7.1.100 | - | -
MTRI: 5-methylthioribose-1-phosphate isomerase | 5-Methylthio-5-deoxy-D-ribose 1-phosphate ⇌ 5-Methylthio-5-deoxy-D-ribulose 1-phosphate | cytosol | 5.3.1.23 | WP_005854172.1 | -
MDRPD: 5-Methylthio-5-deoxy-D-ribulose 1-phosphate dehydratase | 5-Methylthio-5-deoxy-D-ribulose 1-phosphate → H2O + 2,3-diketo-5-methylthio-1-phosphopentane | cytosol | 4.2.1.109 | - | -
DKMPPD3: 2,3-diketo-5-methylthio-1-phosphopentane degradation reaction | 3 H2O + 2 NAD+ + 2,3-diketo-5-methylthio-1-phosphopentane → Formate + 4 H+ + 2 NADH + Phosphate + 2-keto-4-methylthiobutyrate | cytosol | - | - | -
SSALy: Succinate-semialdehyde dehydrogenase (NADP) | H2O + NADP+ + Succinic semialdehyde → 2 H+ + NADPH + Succinate | cytosol | 1.2.1.79 | - | -